One subsystem of Model Exported from COBRA Toolbox (hongzhonglu/yeast_GEM_multi_omics_analysis), a genome-scale metabolic model of Saccharomyces cerevisiae S288C: 24 reactions and 6 genes.

- lauroyl-CoA + malonyl-CoA + H+ → CO2 + CoA + 3-oxotetradecanoyl-CoA in the cytoplasm. elongase I (3-oxotetradecanoyl-CoA), encoded by ELO1.
- H+ + 3-oxotetradecanoyl-CoA + NADPH → NADP(+) + (S)-3-hydroxytetradecanoyl-CoA in the cytoplasm. B-ketoacyl-CoA reductase ((S)-3-hydroxytetradecanoyl-CoA), encoded by IFA38.
- (S)-3-hydroxytetradecanoyl-CoA ⇌ H2O + trans-tetradec-2-enoyl-CoA in the cytoplasm. B-hydroxyacyl-CoA dehydratase (trans-tetradec-2-enoyl-CoA), encoded by PHS1.
- malonyl-CoA + H+ + myristoyl-CoA → CO2 + CoA + 3-oxopalmitoyl-CoA in the cytoplasm. elongase I (3-oxopalmitoyl-CoA), encoded by ELO1.
- H+ + 3-oxopalmitoyl-CoA + NADPH → NADP(+) + (S)-3-hydroxypalmitoyl-CoA in the cytoplasm. B-ketoacyl-CoA reductase ((S)-3-hydroxypalmitoyl-CoA), encoded by IFA38.
- (S)-3-hydroxypalmitoyl-CoA ⇌ H2O + trans-hexadec-2-enoyl-CoA in the cytoplasm. B-hydroxyacyl-CoA dehydratase (trans-hexadec-2-enoyl-CoA), encoded by PHS1.
- malonyl-CoA + H+ + palmitoyl-CoA → CO2 + CoA + 3-oxooctadecanoyl-CoA in the cytoplasm. elongase II (3-oxooctadecanoyl-CoA), encoded by ELO2.
- H+ + 3-oxooctadecanoyl-CoA + NADPH → NADP(+) + 3-hydroxyoctadecanoyl-CoA in the cytoplasm. B-ketoacyl-CoA reductase (3-hydroxyoctadecanoyl-CoA), encoded by IFA38.
- 3-hydroxyoctadecanoyl-CoA ⇌ H2O + trans-octadec-2-enoyl-CoA in the cytoplasm. B-hydroxyacyl-CoA dehydratase (trans-octadec-2-enoyl-CoA), encoded by PHS1.
- malonyl-CoA + H+ + stearoyl-CoA → CO2 + CoA + 3-oxoicosanoyl-CoA in the cytoplasm. elongase II or III (3-oxoicosanoyl-CoA), encoded by ELO2 or ELO3.
- H+ + 3-oxoicosanoyl-CoA + NADPH → NADP(+) + 3-hydroxyicosanoyl-CoA in the cytoplasm. B-ketoacyl-CoA reductase (3-hydroxyicosanoyl-CoA), encoded by IFA38.
- 3-hydroxyicosanoyl-CoA ⇌ H2O + trans-icos-2-enoyl-CoA in the cytoplasm. B-hydroxyacyl-CoA dehydratase (trans-icos-2-enoyl-CoA), encoded by PHS1.
- malonyl-CoA + H+ + icosanoyl-CoA → CO2 + CoA + 3-oxodocosanoyl-CoA in the cytoplasm. elongase II or III (3-oxodocosanoyl-CoA), encoded by ELO2 or ELO3.
- H+ + 3-oxodocosanoyl-CoA + NADPH → NADP(+) + 3-hydroxydocosanoyl-CoA in the cytoplasm. B-ketoacyl-CoA reductase (3-hydroxydocosanoyl-CoA), encoded by IFA38.
- 3-hydroxydocosanoyl-CoA ⇌ H2O + trans-docos-2-enoyl-CoA in the cytoplasm. B-hydroxyacyl-CoA dehydratase (trans-docos-2-enoyl-CoA), encoded by PHS1.
- malonyl-CoA + H+ + docosanoyl-CoA → CO2 + CoA + 3-oxotetracosanoyl-CoA in the cytoplasm. elongase II or III (3-oxotetracosanoyl-CoA), encoded by ELO2 or ELO3.
- H+ + 3-oxotetracosanoyl-CoA + NADPH → NADP(+) + 3-hydroxytetracosanoyl-CoA in the cytoplasm. B-ketoacyl-CoA reductase (3-hydroxytetracosanoyl-CoA), encoded by IFA38. MetaNetX ID curated (PR #220)
- 3-hydroxytetracosanoyl-CoA → H2O + trans-tetracos-2-enoyl-CoA in the cytoplasm. B-hydroxyacyl-CoA dehydratase (trans-tetracos-2-enoyl-CoA), encoded by PHS1. MetaNetX ID curated (PR #220) | rxnDirection curated (PR #227)
- malonyl-CoA + H+ + tetracosanoyl-CoA → CO2 + CoA + 3-oxohexacosanoyl-CoA in the cytoplasm. elongase III (3-oxohexacosanoyl-CoA), encoded by ELO3.
- H+ + 3-oxohexacosanoyl-CoA + NADPH → NADP(+) + (S)-3-hydroxyhexacosanoyl-CoA in the cytoplasm. B-ketoacyl-CoA reductase ((S)-3-hydroxyhexacosanoyl-CoA), encoded by IFA38.
- (S)-3-hydroxyhexacosanoyl-CoA ⇌ H2O + trans-hexacos-2-enoyl-CoA in the cytoplasm. B-hydroxyacyl-CoA dehydratase (trans-hexacos-2-enoyl-CoA), encoded by PHS1.
- H+ + palmitoyl-CoA + oxygen + NADH → 2 H2O + palmitoleoyl-CoA(4-) + NAD in the cytoplasm. palmitoyl-CoA desaturase (n-C16:0CoA -> n-C16:1CoA), ER membrane, encoded by OLE1.
- H+ + stearoyl-CoA + oxygen + NADH → 2 H2O + NAD + oleoyl-CoA in the cytoplasm. stearoyl-CoA desaturase (n-C18:0CoA -> n-C18:1CoA), ER membrane, encoded by OLE1.
- H2O + trans-2,cis-9-octadecadienoyl-CoA → CoA + H+ + (9Z,12Z)-octadecadienoate in the cytoplasm. palmitoyl-CoA hydrolase, no gene assigned. metabolites observed in metabolomics data (PR #156)

Subsystem: Biosynthesis of unsaturated fatty acids